A KEGG organism pathway
Organism: Neisseria meningitidis alpha14 (cnl strain) (Prokaryotes > Bacteria > Betaproteobacteria > Neisseria)
Projected from a reference pathway through KEGG orthologs, so not all of it need apply to this organism.

Reaction sequence 1 (genes listed for only part of it):
(1) Pyruvate => (R)-2-Methylmalate. Reaction R07399. No gene is listed for this step.
(2) (R)-2-Methylmalate <=> 2-Methylmaleate. (R)-2-Methylmalate <=> 2-Methylmaleate + H2O (R03896, EC 4.2.1.35). Catalysed by 3-isopropylmalate/(R)-2-methylmalate dehydratase large subunit: leuC (NMO_1092); 3-isopropylmalate/(R)-2-methylmalate dehydratase small subunit: leuD (NMO_1094).
(3) 2-Methylmaleate <=> D-erythro-3-Methylmalate. 2-Methylmaleate + H2O <=> D-erythro-3-Methylmalate (R03898, EC 4.2.1.35). Catalysed by 3-isopropylmalate/(R)-2-methylmalate dehydratase large subunit: leuC; 3-isopropylmalate/(R)-2-methylmalate dehydratase small subunit: leuD.
(4) D-erythro-3-Methylmalate <=> 2-Oxobutanoate. 2-Oxobutanoate + CO2 + NADH + H+ <=> D-erythro-3-Methylmalate + NAD+ (R00994, EC 1.1.1.85). Catalysed by 3-isopropylmalate dehydrogenase: leuB (NMO_1097).

Further reactions:
Pyruvate => (S)-2-Acetolactate. (S)-2-Acetolactate + CO2 <=> 2 Pyruvate (R00226, EC 2.2.1.6). Catalysed by acetolactate synthase I/II/III large subunit: ilvI (NMO_1388); acetolactate synthase I/III small subunit: ilvH (NMO_1387).
Itaconate <=> Itaconyl-CoA. ATP + Itaconate + CoA <=> ADP + Orthophosphate + Itaconyl-CoA (R02404, EC 6.2.1.5). Catalysed by succinyl-CoA synthetase alpha subunit: sucD (NMO_0856); succinyl-CoA synthetase beta subunit: sucC (NMO_0855).

The pathway described above: C5-Branched dibasic acid metabolism - Neisseria meningitidis alpha14 (cnl strain)
KEGG pathway nmi00660
Class: Metabolism > Carbohydrate metabolism
